Generated by homology with MetaCyc database (JunGeng/Microbiota-D3): ethylene biosynthesis V (engineered)
Organism: Clostridium sp.
4 reactions and 7 genes.

- acetyl-CoA + oxaloacetate + H2O -> citrate + CoA + H+ in the system. citrate synthase (EC 2.3.3.16, 2.3.3.1), encoded by WP_008402756.1 or WP_119962654.1.
- 2-phospho-D-glycerate <-> 3-phospho-D-glycerate in the system. 2,3-bisphosphoglycerate-independent phosphoglycerate mutase;2,3-bisphosphoglycerate-dependent phosphoglycerate mutase;cofactor-independent phosphoglycerate mutase (EC 5.4.2.12), encoded by WP_008400728.1 or WP_008401771.1.
- 2-phospho-D-glycerate <-> phosphoenolpyruvate + H2O in the system. enolase;phosphoglycerate enolase;phosphopyruvate hydratase (EC 4.2.1.11), encoded by WP_044944935.1 or WP_044945806.1.
- NADP+ + D-threo-isocitrate <-> 2-oxoglutarate + CO2 + NADPH in the system. isocitrate dehydrogenase;NADP-dependent isocitrate dehydrogenase;NADP+-dependent isocitrate dehydrogenase (EC 1.1.1.42), encoded by WP_008401383.1.